EMBL GEMs Methylotenera versatilis 79: genome-scale metabolic model of Methylotenera versatilis 79
Built automatically with CarveMe from the RefSeq genome (Machado et al. 2018, PMID 30192979).

The model has 1426 reactions, 1067 metabolites and 588 genes. Metabolites by compartment: cytosol 766, periplasm 184, extracellular space 117.
The model file names no subsystems; reactions are grouped by the subsystem or pathway that their identifiers have in BiGG, VMH, KEGG or MetaCyc, so a group may be only a fragment of its pathway.

Subsystems (reactions, genes):
- Glycerophospholipid metabolism: 177, 20
- Cofactor and Prosthetic Group Biosynthesis: 131, 104
- Cell Envelope Biosynthesis: 119, 40
- Exchange and demand reactions: 119, 0
- Transport, Inner Membrane: 106, 34
- Nucleotide Salvage Pathway: 79, 49
- Transport, Outer Membrane Porin: 62, 2
- Membrane Lipid Metabolism: 50, 17
- Alternate Carbon Metabolism: 41, 30
- Transport: 35, 13
- Inorganic Ion Transport and Metabolism: 34, 24
- Lipopolysaccharide Biosynthesis / Recycling: 31, 21
- Murein Recycling: 26, 23
- Arginine and proline metabolism: 25, 19
- Purine and Pyrimidine Biosynthesis: 22, 20
- Transport, extracellular: 21, 8
- Glycolysis / Gluconeogenesis: 20, 20
- Tyrosine, Tryptophan, and Phenylalanine Metabolism: 20, 21
- Transport, Outer Membrane: 20, 11
- Valine, leucine, and isoleucine metabolism: 15, 12
- Folate Metabolism: 14, 10
- Oxidative Phosphorylation: 14, 24
- Threonine and Lysine Metabolism: 12, 13
- Murein Biosynthesis: 12, 6
- Citric Acid Cycle: 11, 11
- Cysteine Metabolism: 11, 16
- Histidine metabolism: 11, 12
- Pentose phosphate pathway: 11, 11
- PHAs Metabolism: 10, 1
- Methionine Metabolism: 10, 12
- Pyruvate metabolism: 8, 6
- Reactions with no subsystem: 7, 5
- Glycine and Serine Metabolism: 7, 5
- Alanine and Aspartate Metabolism: 6, 7
- Lysine metabolism: 6, 3
- Phosphate and sulfur: 6, 1
- Vitamins and Cofactor Biosynthesis: 5, 3
- Anaplerotic Reactions: 5, 4
- NAD Metabolism: 5, 3
- Sulfur metabolism: 4, 5
- Methylglyoxal Metabolism: 4, 4
- Aromatic Compound degradation: 4, 0
- Nucleotides and nucleic acids: 3, 1
- Carbohydrates and related molecules: 3, 1
- Nucleotides: 3, 3
- Membrane bioenergetics: 3, 1
- Fatty acid activation: 3, 1
- Energy Metabolism: 3, 1
- Glutamate metabolism: 3, 4
- Glyoxylate and dicarboxylate metabolism: 3, 3
- Nitrogen metabolism: 3, 2
- Glycine, serine, alanine, and threonine metabolism: 3, 2
- Amino acids and related molecules: 3, 2
- Mannan Metabolism: 3, 1
- Fatty Acid Degradation: 2, 2
- Purine synthesis: 2, 1
- Glycerolipid metabolism: 2, 2
- cyanophycin metabolism: 2, 1
- Folate biosynthesis: 2, 2
- Riboflavin metabolism: 2, 4
- Fatty Acid Metabolism: 2, 0
- Photosynthesis: 2, 1
- Biomass and maintenance functions: 2, 4
- TCA cycle: 2, 1
- Gluconeogenesis: 2, 2
- Respiration: 2, 2
- Pentose and glucuronate interconversions: 2, 0
- Urea cycle and metabolism of amino groups: 1, 1
- Aminosugars metabolism: 1, 0
- Propanoate metabolism: 1, 1
- Coenzymes and prosthetic groups: 1, 1
- Purine metabolism (De novo): 1, 2
- Redox Metabolism: 1, 1
- beta-Alanine metabolism: 1, 0
- Other Amino Acid Metabolism: 1, 1
- Pyrimidine metabolism: 1, 1
- Purine metabolism: 1, 1
- Methane metabolism: 1, 6
- Calvin cycle/Pentose phosphate pathway: 1, 1
- Glutathione metabolism: 1, 1
- Butanoate metabolism: 1, 2
- Fructose and mannose metabolism: 1, 1
- Polyprenyl Metabolism: 1, 1
- Inositol phosphate metabolism: 1, 0
- 1 2 Propanediol Catabolism: 1, 0
- Other: 1, 0
- Amino Acid Metabolism: 1, 1
- Putative Transporters: 1, 1
- Glycine, serine and threonine metabolism: 1, 1
- Glycogen and sucrose metabolism: 1, 1
- Oxidoreduction of electron transfer metabolites: 1, 0
- Cofactor and Prosthetic Group Metabolism: 1, 4
- Tryptophan metabolism: 1, 2
- UREA CYCLE: 1, 3
- Aromatic Compounds Degradation, Toluene Pathway: 1, 0

Biomass reaction Biomass reaction: 0.000215957 10-Formyltetrahydrofolate + 0.497466 L-Alanine + 0.000215957 S-Adenosyl-L-methionine + 0.286451 L-Arginine + 0.233442 L-Asparagine + 0.233442 L-Aspartate + 52.4155 ATP + 0.00504062 Calcium + 0.00504062 Chloride + 0.000557809 Coenzyme A + 9.68419e-05 Co2+ + 0.129292 CTP + 0.000686609 Cu2+ + 0.0886878 L-Cysteine + 0.0253397 DATP + 0.0261638 DCTP + 0.0261638 DGTP + 0.0253397 DTTP + 0.000215957 Flavin adenine dinucleotide oxidized + 0.00650293 Fe2+ + 0.00756142 Fe3+ + 0.254849 L-Glutamine + 0.254849 L-Glutamate + 0.59329 Glycine + 0.208303 GTP + 47.0666 H2O + 0.0917461 L-Histidine + 0.281354 L-Isoleucine + 0.189029 Potassium + 0.436303 L-Leucine + 0.332324 L-Lysine + 0.148832 L-Methionine + 0.00840103 Magnesium + 0.000215957 5,10-Methylenetetrahydrofolate + 0.000669178 Mn2+ + 9.68419e-05 Menaquinol 8 + 0.00177318 Nicotinamide adenine dinucleotide + 0.000432883 Nicotinamide adenine dinucleotide phosphate + 0.179414 L-Phenylalanine + 0.214074 L-Proline + 0.000215957 Pyridoxal 5'-phosphate + 0.000215957 Riboflavin + 0.208977 L-Serine + 0.004201 Sulfate + 0.000215957 5,6,7,8-Tetrahydrofolate + 0.000215957 Thiamine diphosphate + 0.245675 L-Threonine + 0.0550478 L-Tryptophan + 0.133541 L-Tyrosine + 0.0968419 Undecaprenyl-diphospho-N-acetylmuramoyl-(N-acetylglucosamine)-L-ala-D-glu-meso-2,6-diaminopimeloyl-D-ala-D-ala + 0.139553 UTP + 0.409798 L-Valine + 0.000330231 Zinc => 52.2462 ADP + 52.2462 H+ + 52.242 Phosphate + 0.749462 Diphosphate